One subsystem of KBase model GCF_000454045.1, a genome-scale metabolic model of Rhodococcus erythropolis CCM2595: 15 reactions and 27 genes.
The model file names no subsystems; reactions are grouped by the subsystem or pathway that their identifiers have in BiGG, VMH, KEGG or MetaCyc, so a group may be only a fragment of its pathway.

1. 5-Amino-2-oxopentanoate:2-oxoglutarate aminotransferase, EC 2.6.1.9
   2-Oxoglutarate + L-histidinol-phosphate <=> L-Glutamate + imidazole acetol-phosphate  (cytosol)
   Genes: O5Y_RS24145 and O5Y_RS01500 and O5Y_RS15660

2. N-Formimino-L-glutamate formiminohydrolase, EC 3.5.3.8
   L-Glutamate + Formamide => H2O + N-Formimino-L-glutamate  (cytosol)
   Genes: O5Y_RS24170

3. 1-(5-phospho-D-ribosyl)-ATP:diphosphate phospho-alpha-D-ribosyl-transferase, EC 2.4.2.17
   ATP + PRPP => PPi + H+ + Phosphoribosyl-ATP  (cytosol)
   Genes: O5Y_RS14535

4. Phosphoribosyl-ATP pyrophosphohydrolase, EC 3.6.1.31
   H2O + Phosphoribosyl-ATP => PPi + 2 H+ + Phosphoribosyl-AMP  (cytosol)
   Genes: O5Y_RS15600 and O5Y_RS14540

5. 1-(5-phospho-D-ribosyl)-AMP 1,6-hydrolase, EC 3.5.4.19
   H2O + Phosphoribosyl-AMP <=> phosphoribosylformiminoaicar-phosphate  (cytosol)
   Genes: O5Y_RS15600 and O5Y_RS14540

6. N-(5'-Phospho-D-ribosylformimino)-5-amino-1- (5''-phospho-D-ribosyl)-4-imidazolecarboxamide ketol-isomerase, EC 5.3.1.16
   H+ + phosphoribosylformiminoaicar-phosphate <=> phosphoribulosylformimino-AICAR-phosphate  (cytosol)
   Genes: O5Y_RS15630

7. Imidazole-glycerol-3-phosphate synthase, EC 2.4.2.-, 4.1.3.-, 4.3.2.10
   L-Glutamine + phosphoribulosylformimino-AICAR-phosphate => L-Glutamate + 2 H+ + D-erythro-imidazol-glycerol-phosphate + AICAR  (cytosol)
   Genes: O5Y_RS15620 and O5Y_RS15640

8. D-erythro-1-(Imidazol-4-yl)glycerol 3-phosphate hydro-lyase, EC 4.2.1.19
   D-erythro-imidazol-glycerol-phosphate => H2O + imidazole acetol-phosphate  (cytosol)
   Genes: O5Y_RS15655

9. L-Histidinol-phosphate phosphohydrolase, EC 3.1.3.15
   H2O + L-histidinol-phosphate => Phosphate + L-Histidinol  (cytosol)
   Genes: O5Y_RS10680 and O5Y_RS15625

10. L-Histidinol:NAD+ oxidoreductase, EC 1.1.1.23
   NAD + L-Histidinol <=> NADH + H+ + L-Histidinal  (cytosol)
   Genes: O5Y_RS15665

11. L-Histidinal:NAD+ oxidoreductase, EC 1.1.1.23
   H2O + NAD + L-Histidinal => NADH + 2 H+ + L-Histidine  (cytosol)
   Genes: O5Y_RS15665

12. L-histidine ammonia-lyase (urocanate-forming), EC 4.3.1.3
   L-Histidine => NH3 + Urocanate  (cytosol)
   Genes: O5Y_RS24140

13. 4,5-Dihydro-4-oxo-5-imidazolepropanoate hydro-lyase, EC 4.2.1.49
   H+ + 4-Imidazolone-5-propanoate <=> H2O + Urocanate  (cytosol)
   Genes: O5Y_RS24160

14. 4-imidazolone-5-propanoate amidohydrolase, EC 3.5.2.7
   H2O + H+ + 4-Imidazolone-5-propanoate => N-Formimino-L-glutamate  (cytosol)
   Genes: O5Y_RS24165

15. Imidazole acetaldehyde:NAD+ oxidoreductase, EC 1.2.1.3
   H2O + NAD + Imidazole acetaldehyde => NADH + 2 H+ + 4-Imidazoleacetate  (cytosol)
   Genes: O5Y_RS27200 and O5Y_RS21850 and O5Y_RS26095 and O5Y_RS00475 and O5Y_RS08650 and O5Y_RS26355 and O5Y_RS08600 and O5Y_RS23205 and O5Y_RS25635 and O5Y_RS15495

Genes: O5Y_RS24145, O5Y_RS01500, O5Y_RS15660, O5Y_RS24140, O5Y_RS14535, O5Y_RS10680, O5Y_RS15625, O5Y_RS15665, O5Y_RS15600, O5Y_RS14540, O5Y_RS15630, O5Y_RS24165, O5Y_RS15620, O5Y_RS15640, O5Y_RS27200, O5Y_RS21850, O5Y_RS26095, O5Y_RS00475, O5Y_RS08650, O5Y_RS26355, O5Y_RS08600, O5Y_RS23205, O5Y_RS25635, O5Y_RS15495, O5Y_RS24170, O5Y_RS24160, O5Y_RS15655

Subsystem: Histidine metabolism